Path2Models BMID000000141323: Tetracycline biosynthesis
Organism: Streptococcus pasteurianus (strain ATCC 43144 / JCM 5346 / CDC 1723-81)
1 reaction and 4 genes.
The model assigns no subsystems; reactions are grouped by the KEGG pathway of their KEGG reaction, so a group may be only a fragment of its pathway. Arrows are two-way because the pipeline did not curate directions.

1. Acetyl-CoA:carbon-dioxide ligase (ADP-forming), EC 6.4.1.2
   H(+) + malonyl-CoA(5-) + ADP + phosphate <-> acetyl-CoA(4-) + ATP + bicarbonate  (intracellular)
   Genes: SGPB_0294 or SGPB_0296 or SGPB_0297 or SGPB_0298

Genes: SGPB_0294, SGPB_0296, SGPB_0297, SGPB_0298